De Novo Triacylglycerol Biosynthesis TG(18:0/18:4(6Z,9Z,12Z,15Z)/20:2(11Z,14Z)) (SMP0065929, PW066939)

Organism: Mus musculus
Category: Metabolic

Summary:
A triglyceride (TG, triacylglycerol, TAG, or triacylglyceride) is an ester derived from glycerol and three fatty acids. Triglycerides are the main constituents of body fat in humans and other animals, as well as vegetable fat. They are also present in the blood to enable the bidirectional transference of adipose fat and blood glucose from the liver, and are a major component of human skin oils (Wikipedia). De novo biosynthesis of triglycerides is also known as the phosphatidic acid pathway, and it is mainly associated with the liver and adipose tissue. All membrane-localized enzymes are coloured dark green in the image. First, dihydroxyacetone phosphate (or glycerone phosphate) from glycolysis is used by the cytosolic enzyme glycerol-3-phosphate dehydrogenase [NAD(+)] to synthesize sn-glycerol 3-phosphate. Second, the mitochondrial outer membrane enzyme glycerol-3-phosphate acyltransferase esterifies an acyl-group to the sn-1 position of sn-glycerol 3-phosphate to form 1-acyl-sn-glycerol 3-phosphate (lysophosphatidic acid or LPA). The next three steps are localized to the endoplasmic reticulum membrane. The enzyme 1-acyl-sn-glycerol-3-phosphate acyltransferase converts LPA into phosphatidic acid (1,2-diacyl-sn-glycerol 3-phosphate) by esterifying an acyl-group to the sn-2 position of the glycerol backbone. Next, magnesium-dependent phosphatidate phosphatase catalyzes the conversion of phosphatidic acid into diacylglycerol. Last, the enzyme diacylglycerol O-acyltransferase synthesizes triacylglycerol from diacylglycerol and a fatty acyl-CoA.

Reactions:
1. NADH + Dihydroxyacetone phosphate + Hydrogen Ion => NAD + Glycerol 3-phosphate; enzyme: Glycerol-3-phosphate dehydrogenase [NAD(+)], cytoplasmic (Gpd1)
2. Stearoyl-CoA + Glycerol 3-phosphate => Coenzyme A + LPA(18:0/0:0); enzyme: Glycerol-3-phosphate acyltransferase 1, mitochondrial (Gpam)
3. Transport: LPA(18:0/0:0) [Mitochondrial Outer Membrane] => LPA(18:0/0:0) [Endoplasmic Reticulum Membrane]
4. LPA(18:0/0:0) + Stearidonoyl-CoA => Coenzyme A + PA(18:0/18:4(6Z,9Z,12Z,15Z)); enzyme: 1-acyl-sn-glycerol-3-phosphate acyltransferase beta (Agpat2)
5. Water + PA(18:0/18:4(6Z,9Z,12Z,15Z)) => DG(18:0/18:4(6Z,9Z,12Z,15Z)/0:0) + Phosphate; enzyme: Phosphatidate phosphatase LPIN1 (Lpin1)
6. Eicosadienoyl-CoA + DG(18:0/18:4(6Z,9Z,12Z,15Z)/0:0) => Coenzyme A + TG(18:0/18:4(6Z,9Z,12Z,15Z)/20:2(11Z,14Z)); enzyme: Diacylglycerol O-acyltransferase 1 (Dgat1)

Linked pathways:
Glycolysis via Dihydroxyacetone phosphate

Proteins:
Diacylglycerol O-acyltransferase 1 (Dgat1, Q9Z2A7); Glycerol-3-phosphate acyltransferase 1, mitochondrial (Gpam, Q61586); Phosphatidate phosphatase LPIN1 (Lpin1, Q91ZP3); 1-acyl-sn-glycerol-3-phosphate acyltransferase beta (Agpat2, Q8K3K7); Glycerol-3-phosphate dehydrogenase [NAD(+)], cytoplasmic (Gpd1, P13707)

Metabolites:
Coenzyme A; DG(18:0/18:4(6Z,9Z,12Z,15Z)/0:0); Dihydroxyacetone phosphate; Eicosadienoyl-CoA; Glycerol 3-phosphate; Hydrogen Ion; LPA(18:0/0:0); NAD; NADH; PA(18:0/18:4(6Z,9Z,12Z,15Z)); Phosphate; Stearidonoyl-CoA; Stearoyl-CoA; TG(18:0/18:4(6Z,9Z,12Z,15Z)/20:2(11Z,14Z)); Water